constrainedNodule (diCenzo-Lab/011_2023_Soybean_FBA): genome-scale metabolic model of an organism or community that the file does not name
File constrainedNodule.mat in the GitHub repository diCenzo-Lab/011_2023_Soybean_FBA.

The model has 2050 reactions, 1725 metabolites and 5405 genes. Metabolites by compartment: cytosol 887, compartment p 537, mitochondrion 181, compartment x 102, extracellular space 18.
The model file names no subsystems; reactions are grouped by the subsystem or pathway that their identifiers have in BiGG, VMH, KEGG or MetaCyc, so a group may be only a fragment of its pathway.

Subsystems (reactions, genes):
- Reactions with no subsystem: 1435, 5273
- Transport: 514, 6
- Exchange and demand reactions: 13, 0
- bja00860: 8, 7
- bja00750: 8, 4
- bja00710: 7, 6
- bja00630: 6, 5
- bja00920: 5, 6
- bja00020: 5, 14
- bja00190: 5, 27
- bja00680: 5, 5
- bja00480: 5, 5
- bja00230: 4, 3
- bja00010: 3, 3
- bja00030: 3, 2
- bja00260: 3, 2
- bja00620: 2, 1
- bja00250: 2, 2
- bja00051: 2, 0
- bja00030 bja00051: 2, 2
- bja00910: 2, 39
- bja00270: 1, 1
- bja00520: 1, 0
- bja00620 bja00630 bja00680 bja00710: 1, 1
- bja00720: 1, 1
- bja00030 bja00500 bja00520: 1, 1
- bja00680 bja00710 bja00720: 1, 1
- bja00040 bja00710: 1, 1
- bja00780: 1, 0
- bja00640: 1, 2
- bja00051  bja00710: 1, 1
- bja00240: 1, 1

Biomass reaction Leave_R_BiomassShoot: 51.02 Leave_4-AMINO-BUTYRATE [cytosol] + 47.1185 Leave_5-OXOPROLINE [cytosol] + 236.604 Leave_ALPHA-D-GALACTOSE [cytosol] + 3.08008 Leave_ATP [cytosol] + 425.763 Leave_BETA-D-FRUCTOSE [cytosol] + 1260.91 Leave_CELLULOSE [cytosol] + 3.69333 Leave_CHLOROPHYLL-A [compartment p] + 1.9835 Leave_CHLOROPHYLL-B [compartment p] + 30.4641 Leave_CIT [cytosol] + 299.402 Leave_CONIFERYL-ALCOHOL [cytosol] + 28.2815 Leave_COUMARYL-ALCOHOL [cytosol] + 308.719 Leave_CPD-12513 [cytosol] + 22.6446 Leave_CPD-13118 [cytosol] + 3.08008 Leave_CTP [cytosol] + 68.9428 Leave_CYS [cytosol] + 56.2047 Leave_Charged-ALA-tRNAs [cytosol] + 1.42096 Leave_Charged-ASN-tRNAs [cytosol] + 47.4732 Leave_Charged-ASP-tRNAs [cytosol] + 3.72157 Leave_Charged-CYS-tRNAs [cytosol] + 338.039 Leave_Charged-GLN-tRNAs [cytosol] + 41.4302 Leave_Charged-GLT-tRNAs [cytosol] + 56.5628 Leave_Charged-GLY-tRNAs [cytosol] + 27.4 Leave_Charged-ILE-tRNAs [cytosol] + 42.7414 Leave_Charged-LEU-tRNAs [cytosol] + 218.859 Leave_Charged-LYS-tRNAs [cytosol] + 16.3076 Leave_Charged-MET-tRNAs [cytosol] + 27.8861 Leave_Charged-PHE-tRNAs [cytosol] + 39.0981 Leave_Charged-PRO-tRNAs [cytosol] + 40.6113 Leave_Charged-SER-tRNAs [cytosol] + 41.3695 Leave_Charged-THR-tRNAs [cytosol] + 0.269929 Leave_Charged-TRP-tRNAs [cytosol] + 27.7579 Leave_Charged-TYR-tRNAs [cytosol] + 38.8247 Leave_Charged-VAL-tRNAs [cytosol] + 7.67867 Leave_DATP [cytosol] + 4.70628 Leave_DCTP [cytosol] + 4.70628 Leave_DGTP [cytosol] + 142.241 Leave_FUM [cytosol] + 81.6171 Leave_GDP-L-GALACTOSE [cytosol] + 71.1853 Leave_GDP-MANNOSE [cytosol] + 40.7659 Leave_GLC [cytosol] + 87.4952 Leave_GLT [cytosol] + 11.4583 Leave_GLY [cytosol] + 3.08008 Leave_GTP [cytosol] + 8.02366 Leave_ILE [cytosol] + 123.136 Leave_L-ALPHA-ALANINE [cytosol] + 63.2835 Leave_L-ASPARTATE [cytosol] + 36.76 Leave_LEU [cytosol] + 38.6362 Leave_LINOLEIC_ACID [cytosol] + 3.45787 Leave_LYS [cytosol] + 70.4515 Leave_MAL [cytosol] + 11.2887 Leave_MET [cytosol] + 27.602 Leave_MYO-INOSITOL [cytosol] + 55.4976 Leave_OLEATE-CPD [cytosol] + 29.7015 Leave_PALMITATE [cytosol] + 7.00907 Leave_PHE [cytosol] + 14.68 Leave_PRO [cytosol] + 20.3671 Leave_PUTRESCINE [cytosol] + 105.998 Leave_RIBOSE-5P [cytosol] + 46.1656 Leave_SER [cytosol] + 38.8274 Leave_SINAPYL-ALCOHOL [cytosol] + 69.3828 Leave_STARCH [compartment p] + 50.4347 Leave_STEARIC_ACID [cytosol] + 3.95329 Leave_SUCROSE [cytosol] + 6.47827 Leave_SUC [cytosol] + 42.0783 Leave_THR [cytosol] + 7.67867 Leave_TTP [cytosol] + 30.9939 Leave_TYR [cytosol] + 852.293 Leave_UDP-D-XYLOSE [cytosol] + 23.1869 Leave_UDP-GLUCOSE [cytosol] + 44.2432 Leave_UDP-L-RHAMNOSE [cytosol] + 3.08008 Leave_UTP [cytosol] + 10.1292 Leave_VAL [cytosol] + 2506.96 Leave_WATER [cytosol] => 56.2047 Leave_ALA-tRNAs [cytosol] + 1.42096 Leave_ASN-tRNAs [cytosol] + 47.4732 Leave_ASP-tRNAs [cytosol] + Leave_BiomassShoot [cytosol] + 3.72157 Leave_CYS-tRNAs [cytosol] + 152.802 Leave_GDP [cytosol] + 338.039 Leave_GLN-tRNAs [cytosol] + 41.4302 Leave_GLT-tRNAs [cytosol] + 56.5628 Leave_GLY-tRNAs [cytosol] + 27.4 Leave_ILE-tRNAs [cytosol] + 42.7414 Leave_LEU-tRNAs [cytosol] + 218.859 Leave_LYS-tRNAs [cytosol] + 16.3076 Leave_MET-tRNAs [cytosol] + 27.8861 Leave_PHE-tRNAs [cytosol] + 37.0902 Leave_PPI [cytosol] + 39.0981 Leave_PRO-tRNAs [cytosol] + 539.077 Leave_PROTON [cytosol] + 40.6113 Leave_SER-tRNAs [cytosol] + 41.3695 Leave_THR-tRNAs [cytosol] + 0.269929 Leave_TRP-tRNAs [cytosol] + 27.7579 Leave_TYR-tRNAs [cytosol] + 919.723 Leave_UDP [cytosol] + 38.8247 Leave_VAL-tRNAs [cytosol]

Biomass reaction Root_R_BiomassRoot: 51.9526 Root_4-AMINO-BUTYRATE + 38.0022 Root_5-OXOPROLINE + 102.342 Root_ALPHA-D-GALACTOSE + 1.89973 Root_ATP + 681.77 Root_BETA-D-FRUCTOSE + 1492.16 Root_CELLULOSE + 25.756 Root_CIT + 354.311 Root_CONIFERYL-ALCOHOL + 33.4682 Root_COUMARYL-ALCOHOL + 41.7734 Root_CYS + 48.6961 Root_Charged-ALA-tRNAs + 0.243643 Root_Charged-ASN-tRNAs + 36.5117 Root_Charged-ASP-tRNAs + 1.88307 Root_Charged-CYS-tRNAs + 25.4945 Root_Charged-GLN-tRNAs + 28.3815 Root_Charged-GLT-tRNAs + 47.9047 Root_Charged-GLY-tRNAs + 26.9478 Root_Charged-ILE-tRNAs + 36.2519 Root_Charged-LEU-tRNAs + 120.018 Root_Charged-LYS-tRNAs + 10.92 Root_Charged-MET-tRNAs + 23.9382 Root_Charged-PHE-tRNAs + 36.7461 Root_Charged-PRO-tRNAs + 35.0128 Root_Charged-SER-tRNAs + 29.8354 Root_Charged-THR-tRNAs + 0.188491 Root_Charged-TRP-tRNAs + 16.0322 Root_Charged-TYR-tRNAs + 37.0417 Root_Charged-VAL-tRNAs + 10.2585 Root_DATP + 6.28749 Root_DCTP + 6.28749 Root_DGTP + 75.8243 Root_FUM + 224.364 Root_GDP-L-GALACTOSE + 60.3337 Root_GDP-MANNOSE + 36.5521 Root_GLC + 82.6808 Root_GLT + 6.15095 Root_GLY + 1.89973 Root_GTP + 8.06783 Root_ILE + 142.759 Root_L-ALPHA-ALANINE + 45.6342 Root_L-ASPARTATE + 20.3365 Root_LEU + 18.2 Root_LINOLEIC_ACID + 6.71812 Root_LYS + 120.057 Root_MAL + 3.45466 Root_MET + 29.7473 Root_MYO-INOSITOL + 29.7473 Root_OLEATE-CPD + 24.8148 Root_PALMITATE + 3.976 Root_PHE + 9.98991 Root_PRO + 73.1291 Root_PUTRESCINE + 152.149 Root_RIBOSE-5P + 50.4591 Root_SER + 45.9482 Root_SINAPYL-ALCOHOL + 30.3845 Root_STEARIC_ACID + 4.43973 Root_SUCROSE + 5.95322 Root_SUC + 40.5179 Root_THR + 10.2585 Root_TTP + 21.3099 Root_TYR + 1066.36 Root_UDP-D-XYLOSE + 23.6161 Root_UDP-GLUCOSE + 250.408 Root_UDP-L-RHAMNOSE + 1.89973 Root_UTP + 12.4967 Root_VAL + 2227.82 Root_WATER => 48.6961 Root_ALA-tRNAs + 0.243643 Root_ASN-tRNAs + 36.5117 Root_ASP-tRNAs + Root_BiomassRoot + 0.899732 Root_CTP + 1.88307 Root_CYS-tRNAs + 284.697 Root_GDP + 25.4945 Root_GLN-tRNAs + 28.3815 Root_GLT-tRNAs + 47.9047 Root_GLY-tRNAs + 26.9478 Root_ILE-tRNAs + 36.2519 Root_LEU-tRNAs + 120.018 Root_LYS-tRNAs + 10.92 Root_MET-tRNAs + 23.9382 Root_PHE-tRNAs + 40.691 Root_PPI + 36.7461 Root_PRO-tRNAs + 1009.88 Root_PROTON + 35.0128 Root_SER-tRNAs + 29.8354 Root_THR-tRNAs + 0.188491 Root_TRP-tRNAs + 16.0322 Root_TYR-tRNAs + 1340.38 Root_UDP + 37.0417 Root_VAL-tRNAs